One subsystem of Path2Models BMID000000142639, a genome-scale metabolic model of Chlamydia trachomatis L3/404/LN: 13 reactions and 15 genes.
The model assigns no subsystems; reactions are grouped by the KEGG pathway of their KEGG reaction, so a group may be only a fragment of its pathway. Arrows are two-way because the pipeline did not curate directions.

- H(+) + UDP-N-acetylmuramoyl-L-alanyl-D-glutamyl-6-carboxy-L-lysyl-D-alanyl-D-alanine + ADP + phosphate <=> UDP-N-acetylmuramoyl-L-alanyl-D-gamma-glutamyl-meso-2,6-diaminoheptanedioate(4-) + ATP + D-alanyl-D-alanine in the intracellular. UDP-N-acetylmuramoyl-L-alanyl-D-glutamyl-meso-2,6-diaminoheptanedioate:D-alanyl-D-alanine ligase(ADP-forming) (EC 6.3.2.10, 6.3.2.15), encoded by L3404_00804 or MetaCyc_GJU4_805_MONOMER.
- H(+) + ADP + UDP-N-acetyl-alpha-D-muramoyl-L-alanyl-gamma-D-glutamyl-L-lysyl-D-alanyl-D-alanine + phosphate <=> ATP + D-alanyl-D-alanine + UDP-N-acetylmuramoyl-L-alanyl-D-gamma-glutamyl-L-lysine(3-) in the intracellular. UDP-N-acetylmuramoyl-L-alanyl-D-glutamyl-L-lysine:alanyl-D-alanine ligase (ADP-forming) (EC 6.3.2.10), encoded by L3404_00804.
- H(+) + D-alanyl-D-alanine + ADP + phosphate <=> 2 D-alanine zwitterion + ATP in the intracellular. D-alanine:D-alanine ligase (ADP-forming) (EC 6.3.2.4), encoded by MetaCyc_GJU4_811_MONOMER.
- H(+) + UDP-N-acetylmuramoyl-L-alanyl-D-gamma-glutamyl-meso-2,6-diaminoheptanedioate(4-) + ADP + phosphate <=> ATP + meso-2,6-diaminopimelic acid dizwitterion + UDP-N-acetylmuramoyl-L-alanyl-D-glutamate(4-) in the intracellular. UDP-N-acetylmuramoyl-L-alanyl-D-glutamate:(L)-meso-2,6-diaminoheptanedioate gamma-ligase (ADP-forming) (EC 6.3.2.13), encoded by L3404_00274 or MetaCyc_GJU4_283_MONOMER.
- H(+) + ADP + phosphate + UDP-N-acetylmuramoyl-L-alanyl-D-glutamate(4-) <=> UDP-N-acetylmuramoyl-L-alaninate(3-) + ATP + D-glutamate in the intracellular. UDP-N-acetylmuramoyl-L-alanine:D-glutamate ligase(ADP-forming) (EC 6.3.2.9), encoded by L3404_00806 or MetaCyc_GJU4_807_MONOMER.
- H(+) + UDP-N-acetylmuramoyl-L-alaninate(3-) + ADP + phosphate <=> ATP + L-alanine zwitterion + UDP-N-acetyl-alpha-D-muramate in the intracellular. UDP-N-acetylmuramate:L-alanine ligase (ADP-forming) (EC 6.3.2.8), encoded by MetaCyc_GJU4_811_MONOMER.
- H(+) + NADH(2-) + UDP-N-acetyl-3-O-(1-carboxylatovinyl)-alpha-D-glucosamine <=> UDP-N-acetyl-alpha-D-muramate + NAD(+) in the intracellular. UDP-N-acetylmuramate:NADP+ oxidoreductase (EC 1.1.1.158), encoded by L3404_00883.
- H(+) + UDP-N-acetyl-3-O-(1-carboxylatovinyl)-alpha-D-glucosamine + NADPH <=> NADP(+) + UDP-N-acetyl-alpha-D-muramate in the intracellular. UDP-N-acetylmuramate:NADP+ oxidoreductase (EC 1.1.1.158), encoded by L3404_00883 or MetaCyc_GJU4_885_MONOMER.
- H(+) + undecaprenyldiphosphonato-N-acetyl-(N-acetylglucosaminyl)muramoyl-L-alanyl-gamma-D-glutamyl-L-lysyl-D-alanyl-D-alanine + UDP <=> undecaprenyldiphosphonato-N-acetylmuramoyl-L-alanyl-D-gamma-glutamyl-L-lysyl-D-alanyl-D-alanine + UDP-N-acetyl-alpha-D-glucosamine(2-) in the intracellular. UDP-N-acetyl-D-glucosamine:N-acetyl-alpha-D-muramyl(oyl-L-Ala-gamma-D-Glu-L-Lys-D-Ala-D-Ala)-diphosphoundecaprenol 4-beta-N-acetylglucosaminlytransferase (EC 2.4.1.227), encoded by L3404_00809 or MetaCyc_GJU4_810_MONOMER.
- undecaprenyldiphosphonato-N-acetylmuramoyl-L-alanyl-D-gamma-glutamyl-L-lysyl-D-alanyl-D-alanine + UMP(2-) <=> UDP-N-acetyl-alpha-D-muramoyl-L-alanyl-gamma-D-glutamyl-L-lysyl-D-alanyl-D-alanine + ditrans,octacis-undecaprenyl phosphate in the intracellular. UDPMurAc(oyl-L-Ala-D-gamma-Glu-L-Lys-D-Ala-D-Ala):undecaprenyl-phosphate phospho-N-acetylmuramoyl-pentapeptide-transferase (EC 2.7.8.13), encoded by L3404_00805.
- UDP-N-acetylmuramoyl-L-alanyl-D-glutamyl-6-carboxy-L-lysyl-D-alanyl-D-alanine + ditrans,octacis-undecaprenyl phosphate <=> N-acetylmuramoyl-L-alanyl-D-glutamyl-meso-2,6-diaminopimelyl-D-alanyl-D-alanine-diphosphoundecaprenol + UMP(2-) in the intracellular. UDP-N-acetylmuramoyl-L-alanyl-gamma-D-glutamyl-meso-2,6-diaminopimeloyl-D-alanyl-D-alanine:undecaprenyl-phosphate phospho-N-acetylmuramoyl-pentapeptide-transferase (EC 2.7.8.13), encoded by L3404_00805 or MetaCyc_GJU4_806_MONOMER.
- H(+) + N-acetylmuramoyl-L-alanyl-D-glutamyl-meso-2,6-diaminopimelyl-D-alanyl-D-alanine-diphosphoundecaprenyl-N-acetylglucosamine + UDP <=> N-acetylmuramoyl-L-alanyl-D-glutamyl-meso-2,6-diaminopimelyl-D-alanyl-D-alanine-diphosphoundecaprenol + UDP-N-acetyl-alpha-D-glucosamine(2-) in the intracellular. UDP-N-acetyl-D-glucosamine:undecaprenyl-diphospho-N-acetylmuramoyl-L-alanyl-gamma-D-glutamyl-meso-2,6-diaminopimeloyl-D-alanyl-D-alanine 4-beta-N-acetylglucosaminlytransferase (EC 2.4.1.227), encoded by L3404_00809 or MetaCyc_GJU4_810_MONOMER.
- UDP-N-acetyl-alpha-D-glucosamine(2-) + phosphoenolpyruvate <=> UDP-N-acetyl-3-O-(1-carboxylatovinyl)-alpha-D-glucosamine + phosphate in the intracellular. Phosphoenolpyruvate:UDP-N-acetyl-D-glucosamine 1-carboxyvinyl-transferase (EC 2.5.1.7), encoded by L3404_00475 or MetaCyc_GJU4_482_MONOMER.

Genes: L3404_00804, MetaCyc_GJU4_805_MONOMER, L3404_00274, MetaCyc_GJU4_283_MONOMER, L3404_00475, MetaCyc_GJU4_482_MONOMER, L3404_00883, MetaCyc_GJU4_885_MONOMER, L3404_00809, MetaCyc_GJU4_810_MONOMER, L3404_00805, L3404_00806, MetaCyc_GJU4_807_MONOMER, MetaCyc_GJU4_806_MONOMER, MetaCyc_GJU4_811_MONOMER

Subsystem: Peptidoglycan biosynthesis